filtered-Reactions.tbl (DriesClose/Validation-PaRMMoSaHN): indole-3-acetate biosynthesis III (bacteria)
Organism: an organism or community that the file does not name
7 reactions and 1 gene.

- H2O + Acetamide => NH3 + Acetate in the cytosol. Acetamide amidohydrolase (EC 3.5.1.4), encoded by KDHFCO_00935. KEGG R00321; MetaNetX MNXR95815.
- H2O + H+ + 2-Phenylacetamide => NH3 + PACT in the cytosol. 2-phenylacetamide amidohydrolase (EC 3.5.1.4), encoded by KDHFCO_00935. KEGG R02540; MetaNetX MNXR95813.
- H2O + Indole-3-acetamide => NH3 + Indoleacetate in the cytosol. Indole-3-acetamide amidohydrolase (EC 3.5.1.4), encoded by KDHFCO_00935. KEGG R03096; MetaNetX MNXR95814.
- H2O + 4-Guanidinobutanamide => NH3 + 4-Guanidinobutanoate in the cytosol. 4-Guanidinobutanamide amidohydrolase (EC 3.5.1.4), encoded by KDHFCO_00935. KEGG R03180; MetaNetX MNXR95812.
- H2O + Acrylamide => NH3 + Acrylate in the cytosol. AMID5 (EC 3.5.1.4), encoded by KDHFCO_00935. KEGG R05551; MetaNetX MNXR95816.
- H2O + Benzamide => NH3 + Benzoate in the cytosol. Acylamide aminohydrolase (EC 3.5.1.4), encoded by KDHFCO_00935. KEGG R05590; MetaNetX MNXR109702.
- H2O + Monocarboxylic acid amide => NH3 + Carboxylic acid in the cytosol. Monocarboxylic acid amide amidohydrolase (EC 3.5.1.4), encoded by KDHFCO_00935. KEGG R03909; MetaNetX MNXR108518.